Cardiolipin Biosynthesis CL(16:0/20:4(5Z,8Z,11Z,14Z)/18:2(9Z,12Z)/16:0) (SMP0068771, PW069784)

Organism: Mus musculus
Category: Metabolic

Description:
Cardiolipin (CL) is an important component of the inner mitochondrial membrane where it constitutes about 20% of the total lipid composition. It is essential for the optimal function of numerous enzymes that are involved in mitochondrial energy metabolism (Wikipedia). Cardiolipin biosynthesis occurs mainly in the mitochondria, but there also exists an alternative synthesis route for CDP-diacylglycerol that takes place in the endoplasmic reticulum. This second route may supplement this pathway. All membrane-localized enzymes are coloured dark green in the image. First, dihydroxyacetone phosphate (or glycerone phosphate) from glycolysis is used by the cytosolic enzyme glycerol-3-phosphate dehydrogenase [NAD(+)] to synthesize sn-glycerol 3-phosphate. Second, the mitochondrial outer membrane enzyme glycerol-3-phosphate acyltransferase esterifies an acyl-group to the sn-1 position of sn-glycerol 3-phosphate to form 1-acyl-sn-glycerol 3-phosphate (lysophosphatidic acid or LPA). Third, the enzyme 1-acyl-sn-glycerol-3-phosphate acyltransferase converts LPA into phosphatidic acid (PA or 1,2-diacyl-sn-glycerol 3-phosphate) by esterifying an acyl-group to the sn-2 position of the glycerol backbone. PA is then transferred to the inner mitochondrial membrane to continue cardiolipin synthesis. Fourth, magnesium-dependent phosphatidate cytidylyltransferase catalyzes the conversion of PA into CDP-diacylglycerol. Fifth, CDP-diacylglycerol--glycerol-3-phosphate 3-phosphatidyltransferase synthesizes phosphatidylglycerophosphate (PGP). Sixth, phosphatidylglycerophosphatase and protein-tyrosine phosphatase dephosphorylates PGP to form phosphatidylglycerol (PG). Last, cardiolipin synthase catalyzes the synthesis of cardiolipin by transferring a phosphatidyl group from a second CDP-diacylglycerol to PG. It requires a divalent metal cation cofactor.

Steps:
1. NADH + Dihydroxyacetone phosphate + Hydrogen Ion => NAD + Glycerol 3-phosphate; enzyme: Glycerol-3-phosphate dehydrogenase [NAD(+)], cytoplasmic (Gpd1)
2. Palmityl-CoA + Glycerol 3-phosphate => Coenzyme A + LPA(16:0/0:0); enzyme: Glycerol-3-phosphate acyltransferase 1, mitochondrial (Gpam)
3. Arachidonyl-CoA + LPA(16:0/0:0) => Coenzyme A + PA(16:0/20:4(5Z,8Z,11Z,14Z)); enzyme: 1-acyl-sn-glycerol-3-phosphate acyltransferase epsilon (Agpat5)
4. Transport: PA(16:0/20:4(5Z,8Z,11Z,14Z)) [Mitochondrial Outer Membrane] => PA(16:0/20:4(5Z,8Z,11Z,14Z)) [Mitochondrial Inner Membrane]
5. Cytidine triphosphate + PA(16:0/20:4(5Z,8Z,11Z,14Z)) => CDP-DG(16:0/20:4(5Z,8Z,11Z,14Z)) + Pyrophosphate; enzyme: Phosphatidate cytidylyltransferase 2 (Cds2); EC 2.7.7.41
6. CDP-DG(16:0/20:4(5Z,8Z,11Z,14Z)) + Glycerol 3-phosphate => Cytidine monophosphate + PGP(16:0/20:4(5Z,8Z,11Z,14Z)); enzyme: CDP-diacylglycerol--glycerol-3-phosphate 3-phosphatidyltransferase, mitochondrial (Pgs1); EC 2.7.8.5
7. Water + PGP(16:0/20:4(5Z,8Z,11Z,14Z)) => PG(16:0/20:4(5Z,8Z,11Z,14Z)) + Phosphate; enzyme: Phosphatidylglycerophosphatase and protein-tyrosine phosphatase 1 (Ptpmt1)
8. PG(16:0/20:4(5Z,8Z,11Z,14Z)) + CDP-DG(18:2(9Z,12Z)/16:0) => Cytidine monophosphate + CL(16:0/20:4(5Z,8Z,11Z,14Z)/18:2(9Z,12Z)/16:0); enzyme: Cardiolipin synthase (CMP-forming) (Crls1)

Linked pathways:
Glycolysis via Dihydroxyacetone phosphate

Proteins:
Glycerol-3-phosphate acyltransferase 1, mitochondrial (Gpam, Q61586); Phosphatidylglycerophosphatase and protein-tyrosine phosphatase 1 (Ptpmt1, Q66GT5); CDP-diacylglycerol--glycerol-3-phosphate 3-phosphatidyltransferase, mitochondrial (Pgs1, Q8BHF7); Phosphatidate cytidylyltransferase 2 (Cds2, Q99L43); 1-acyl-sn-glycerol-3-phosphate acyltransferase epsilon (Agpat5, Q9D1E8); Cardiolipin synthase (CMP-forming) (Crls1, Q80ZM8); Glycerol-3-phosphate dehydrogenase [NAD(+)], cytoplasmic (Gpd1, P13707)

Metabolites:
Arachidonyl-CoA; CDP-DG(16:0/20:4(5Z,8Z,11Z,14Z)); CDP-DG(18:2(9Z,12Z)/16:0); CL(16:0/20:4(5Z,8Z,11Z,14Z)/18:2(9Z,12Z)/16:0); Coenzyme A; Cytidine monophosphate; Cytidine triphosphate; Dihydroxyacetone phosphate; Glycerol 3-phosphate; Hydrogen Ion; LPA(16:0/0:0); NAD; NADH; PA(16:0/20:4(5Z,8Z,11Z,14Z)); PG(16:0/20:4(5Z,8Z,11Z,14Z)); PGP(16:0/20:4(5Z,8Z,11Z,14Z)); Palmityl-CoA; Phosphate; Pyrophosphate; Water